One subsystem of AGORA2 Escherichia coli DEC4C, a genome-scale metabolic model of Escherichia coli DEC4C, version 2.01: 16 reactions and 21 genes.

- 5-amino-1-(5-phospho-D-ribosyl)imidazole-4-carboxylate + proton => 5-amino-1-(5-phospho-D-ribosyl)imidazole + Carbon dioxide in the cytosol. 5aizc decarboxylase (EC 4.1.1.21), encoded by (BC28_RS22995 and BC28_RS22990) or BC28_RS22995 or BC28_RS22990.
- 5-Hydroxyisourate + Water <=> 5-Hydroxy-2-oxo-4-ureido-2,5-dihydro-1H-imidazole-5-carboxylate + proton in the cytosol. 5-Hydroxyisourate amidohydrolase, encoded by BC28_RS19515 or WP_000126564.1.
- Adenosine + Water + proton => Inosine + Ammonium in the cytosol. Adenosine Deaminase (EC 3.5.4.4), encoded by BC28_RS15525 or WP_000567512.1.
- Inosine + hydrogenphosphate <=> Hypoxanthine + alpha-D-Ribose 1-phosphate in the cytosol. Purine-Nucleoside Phosphorylase (Inosine) (EC 2.4.2.1, 2.4.2.15), encoded by BC28_RS01145 or WP_000224877.1.
- Deoxyinosine + hydrogenphosphate <=> 2-Deoxy-D-ribose 1-phosphate + Hypoxanthine in the cytosol. Purine-Nucleoside Phosphorylase (Deoxyinosine) (EC 2.4.2.1, 2.4.2.4), encoded by BC28_RS01145 or WP_000224877.1.
- 2-deoxyadenosine + hydrogenphosphate <=> 2-Deoxy-D-ribose 1-phosphate + Adenine in the cytosol. Purine-Nucleoside Phosphorylase (Deoxyadenosine) (EC 2.4.2.1), encoded by BC28_RS01145 or WP_000224877.1.
- Deoxyguanosine + hydrogenphosphate <=> 2-Deoxy-D-ribose 1-phosphate + Guanine in the cytosol. Purine-Nucleoside Phosphorylase (Deoxyguanosine) (EC 2.4.2.1, 2.4.2.4), encoded by BC28_RS01145 or WP_000224877.1.
- Guanine + Water + proton => Ammonium + Xanthine in the cytosol. Guanine Deaminase (EC 3.5.4.3), encoded by (WP_000012247.1 or BC28_RS09190) or (WP_000567512.1 or BC28_RS15525).
- Diphosphate + Xanthosine 5-phosphate <=> 5-Phospho-alpha-D-ribose 1-diphosphate + Xanthine in the cytosol. Xanthine phosphoribosyltransferase, reversible (EC 2.4.2.22, 2.4.2.8), encoded by BC28_RS00470 or BC28_RS24510 or WP_001291990.1.
- Water + Nicotinamide adenine dinucleotide + Xanthine => proton + Nicotinamide adenine dinucleotide - reduced + Urate in the cytosol. Xanthine:NAD+ Oxidoreductase (EC 1.17.1.4), encoded by BC28_RS24135 or (BC28_RS09265 and BC28_RS09260 and BC28_RS09255).
- Guanosine + hydrogenphosphate <=> Guanine + alpha-D-Ribose 1-phosphate in the cytosol. Purine-Nucleoside Phosphorylase (Guanosine) (EC 2.4.2.1, 2.4.2.15), encoded by BC28_RS01145 or WP_000224877.1.
- Nebularine + hydrogenphosphate <=> Purine + alpha-D-Ribose 1-phosphate in the cytosol. Purine nucleoside:orthophosphate ribosyltransferase, encoded by WP_000224877.1.
- Adenosine + Water => Adenine + D-ribose in the cytosol. adenosine hydrolase (EC 3.2.2.8), encoded by BC28_RS12410 or BC28_RS00930.
- Water + IMP => Inosine + hydrogenphosphate in the cytosol. 5-Nucleotidase (IMP) (EC 3.1.3.5, 3.1.3.99), encoded by BC28_RS23130.
- Nicotinamide adenine dinucleotide + (-)-Ureidoglycolate => proton + Nicotinamide adenine dinucleotide - reduced + Oxalureate in the cytosol. ureidoglycolate dehydrogenase (EC 1.1.1.154), encoded by BC28_RS23020 or BC28_RS23020.
- Nicotinamide adenine dinucleotide phosphate + (-)-Ureidoglycolate <=> proton + Nicotinamide adenine dinucleotide phosphate - reduced + Oxalureate in the cytosol. (S)-urdglyc[c]:nad[c]P+ oxidoreductase (EC 1.1.1.154), encoded by BC28_RS23020 or BC28_RS23020.

Genes: BC28_RS22995, BC28_RS22990, BC28_RS19515, WP_000126564.1, BC28_RS15525, WP_000567512.1, BC28_RS12410, BC28_RS00930, WP_000012247.1, BC28_RS09190, BC28_RS23130, WP_000224877.1, BC28_RS01145, BC28_RS23020, BC28_RS00470, BC28_RS24510, WP_001291990.1, BC28_RS24135, BC28_RS09265, BC28_RS09260, BC28_RS09255

Subsystem: Purine catabolism